Cardiolipin Biosynthesis CL(15:0/21:0/a-25:0/a-25:0) (SMP0222245, PW223938)

Organism: Homo sapiens
Category: Metabolite Pathway / Metabolic

Description:
Cardiolipin (CL) is an important component of the inner mitochondrial membrane where it constitutes about 20% of the total lipid composition. It is essential for the optimal function of numerous enzymes that are involved in mitochondrial energy metabolism (Wikipedia). Cardiolipin biosynthesis occurs mainly in the mitochondria, but there also exists an alternative synthesis route for CDP-diacylglycerol that takes place in the endoplasmic reticulum. This second route may supplement this pathway. All membrane-localized enzymes are coloured dark green in the image. First, dihydroxyacetone phosphate (or glycerone phosphate) from glycolysis is used by the cytosolic enzyme glycerol-3-phosphate dehydrogenase [NAD(+)] to synthesize sn-glycerol 3-phosphate. Second, the mitochondrial outer membrane enzyme glycerol-3-phosphate acyltransferase esterifies an acyl-group to the sn-1 position of sn-glycerol 3-phosphate to form 1-acyl-sn-glycerol 3-phosphate (lysophosphatidic acid or LPA). Third, the enzyme 1-acyl-sn-glycerol-3-phosphate acyltransferase converts LPA into phosphatidic acid (PA or 1,2-diacyl-sn-glycerol 3-phosphate) by esterifying an acyl-group to the sn-2 position of the glycerol backbone. PA is then transferred to the inner mitochondrial membrane to continue cardiolipin synthesis. Fourth, magnesium-dependent phosphatidate cytidylyltransferase catalyzes the conversion of PA into CDP-diacylglycerol. Fifth, CDP-diacylglycerol--glycerol-3-phosphate 3-phosphatidyltransferase synthesizes phosphatidylglycerophosphate (PGP). Sixth, phosphatidylglycerophosphatase and protein-tyrosine phosphatase dephosphorylates PGP to form phosphatidylglycerol (PG). Last, cardiolipin synthase catalyzes the synthesis of cardiolipin by transferring a phosphatidyl group from a second CDP-diacylglycerol to PG. It requires a divalent metal cation cofactor.

Proteins:
Glycerol-3-phosphate dehydrogenase [NAD(+)], cytoplasmic (GPD1, P21695); 1-Acyl-sn-glycerol-3-phosphate acyltransferase epsilon (AGPAT5, Q9NUQ2); Phosphatidate cytidylyltransferase 2 (CDS2, O95674); CDP-diacylglycerol--glycerol-3-phosphate 3-phosphatidyltransferase, mitochondrial (PGS1, Q32NB8); Phosphatidylglycerophosphatase and protein-tyrosine phosphatase 1 (PTPMT1, Q8WUK0); Cardiolipin synthase (CRLS1, Q9UJA2); Glycerol-3-phosphate acyltransferase

Genes in the diagram:
GPAM

Metabolites:
CDP-DG(15:0/15:0); Coenzyme A; Cytidine monophosphate; Cytidine triphosphate; Dihydroxyacetone phosphate; Glycerol 3-phosphate; Hydrogen Ion; LysoPA(15:0/0:0); NAD; NADH; Oleoyl-CoA; PA(15:0/15:0); PG(16:0/16:0); PGP(15:0/15:0); Phosphate; Pyrophosphate; Tetradecanoyl-CoA ; Water

Reactions among these elements:
1. Dihydroxyacetone phosphate + NADH => Glycerol 3-phosphate + NAD; catalyst: Glycerol-3-phosphate dehydrogenase [NAD(+)], cytoplasmic (GPD1)
2. CDP-DG(15:0/15:0) + Glycerol 3-phosphate => PGP(15:0/15:0) + Cytidine monophosphate; catalyst: CDP-diacylglycerol--glycerol-3-phosphate 3-phosphatidyltransferase, mitochondrial

References:
PMID 16678169, PMID 21173190, PMID 22409430, PMID 18238778, PMID 16460752, PMID 24549054, PMID 7772607, PMID 14702039, PMID 17974005